Generated by homology with MetaCyc database (JunGeng/Microbiota-D3): Bifidobacterium shunt
Organism: an organism or community that the file does not name
12 reactions and 15 genes.

1. L-lactate dehydrogenase (L-LACTATE-DEHYDROGENASE-RXN), EC 1.1.1.27
   (S)-lactate + NAD+ ⇌ NADH + H+ + pyruvate  (system)
   Genes: YP_007824311.1

2. glucokinase;alpha-D-glucopyranose 6-kinase;ATP:D-glucose 6-phosphotransferase;hexokinase (GLUCOKIN-RXN), EC 2.7.1.1, 2.7.1.2
   ATP + D-Glucose → ADP + D-glucose-6-phosphate + H+  (system)
   Genes: YP_007822653.1 or YP_007823101.1 or YP_007824184.1

3. phosphohexose isomerase;phosphoglucose isomerase;glucose-6-phosphate isomerase;Glucose-6-phosphate isomerase;glucose 6-phosphate isomerase (PGLUCISOM-RXN), EC 5.3.1.9
   D-glucose-6-phosphate ⇌ beta-D-fructofuranose 6-phosphate  (system)
   Genes: YP_007823092.1

4. glyceraldehyde-3-phosphate dehydrogenase;NAD-dependent glyceraldehyde-3-phosphate dehydrogenase;NAD+-dependent glyceraldehyde-3-phosphate dehydrogenase;glyceraldehyde 3-phosphate dehydrogenase (GAPOXNPHOSPHN-RXN), EC 1.2.1.12
   D-glyceraldehyde 3-phosphate + NAD+ + phosphate ⇌ 3-phospho-D-glyceroyl-phosphate + NADH + H+  (system)
   Genes: YP_007825200.1

5. phosphoglycerate kinase;3-phosphoglycerate kinase (PHOSGLYPHOS-RXN), EC 2.7.2.3
   ATP + 3-phospho-D-glycerate ⇌ ADP + 3-phospho-D-glyceroyl-phosphate  (system)
   Genes: YP_007825199.1

6. acetate kinase (ACETATEKIN-RXN), EC 2.7.2.1
   acetate + ATP ⇌ acetyl phosphate + ADP  (system)
   Genes: YP_007824730.1

7. 2,3-bisphosphoglycerate-independent phosphoglycerate mutase;2,3-bisphosphoglycerate-dependent phosphoglycerate mutase;cofactor-independent phosphoglycerate mutase (3PGAREARR-RXN), EC 5.4.2.12
   2-phospho-D-glycerate ⇌ 3-phospho-D-glycerate  (system)
   Genes: YP_007823905.1

8. enolase;phosphoglycerate enolase;phosphopyruvate hydratase (2PGADEHYDRAT-RXN), EC 4.2.1.11
   2-phospho-D-glycerate ⇌ phosphoenolpyruvate + H2O  (system)
   Genes: YP_007822669.1

9. pyruvate kinase (PEPDEPHOS-RXN), EC 2.7.1.40
   ADP + phosphoenolpyruvate + H+ → ATP + pyruvate  (system)
   Genes: YP_007822537.1 or YP_007823547.1

10. transketolase;sedoheptulose-7-phosphate:D-glyceraldehyde-3-phosphate glycoaldehyde transferase (1TRANSKETO-RXN), EC 2.2.1.1
   Sedoheptulose7-phosphate + D-glyceraldehyde 3-phosphate ⇌ ribose-5-phosphate + D-xylulose 5-phosphate  (system)
   Genes: YP_007823099.1

11. ribose-5-phosphate isomerase;ribose-5-phosphate isomerase A;ribose 5-phosphate isomerase (RIB5PISOM-RXN), EC 5.3.1.6
   ribose-5-phosphate ⇌ D-ribulose 5-phosphate  (system)
   Genes: YP_007823441.1

12. ribulose-phosphate 3-epimerase;ribulose phosphate 3-epimerase;pentose-5-phosphate 3-epimerase (RIBULP3EPIM-RXN), EC 5.1.3.1
   D-ribulose 5-phosphate ⇌ D-xylulose 5-phosphate  (system)
   Genes: YP_007824844.1

Genes: YP_007824311.1, YP_007822653.1, YP_007823101.1, YP_007824184.1, YP_007825200.1, YP_007824730.1, YP_007823905.1, YP_007822669.1, YP_007823099.1, YP_007824844.1, YP_007823441.1, YP_007825199.1, YP_007823092.1, YP_007822537.1, YP_007823547.1